# Cardiolipin Biosynthesis CL(18:0/18:1(9Z)/20:3(5Z,8Z,11Z)/20:3(8Z,11Z,14Z)) (SMP0084506, PW085524)

Organism: Caenorhabditis elegans
Category: Metabolite Pathway / Metabolic

## Reactions
1. NADH + Dihydroxyacetone phosphate + Hydrogen Ion => NAD + Glycerol 3-phosphate; enzyme: Glycerol-3-phosphate dehydrogenase [NAD(+)], cytoplasmic (gpdh-2)
2. Stearoyl-CoA + Glycerol 3-phosphate => Coenzyme A + LPA(18:0/0:0); enzyme: Probable glycerol-3-phosphate acyltransferase, mitochondrial (acl-6)
3. LPA(18:0/0:0) + Oleoyl-CoA => Coenzyme A + PA(18:0/18:1(9Z)); enzyme: Putative 1-acyl-sn-glycerol-3-phosphate acyltransferase acl-1 (acl-1)
4. Transport: PA(18:0/18:1(9Z)) [Mitochondrial Outer Membrane] => PA(18:0/18:1(9Z)) [Mitochondrial Inner Membrane]
5. Cytidine triphosphate + PA(18:0/18:1(9Z)) => CDP-DG(18:0/18:1(9Z)) + Pyrophosphate; enzyme: Phosphatidate cytidylyltransferase (cdgs-1); EC 2.7.7.41
6. CDP-DG(18:0/18:1(9Z)) + Glycerol 3-phosphate => Cytidine monophosphate + PGP(18:0/18:1(9Z)); enzyme: CDP-diacylglycerol--glycerol-3-phosphate 3-phosphatidyltransferase (pgs-1); EC 2.7.8.5
7. Water + PGP(18:0/18:1(9Z)) => PG(18:0/18:1(9Z)) + Phosphate; enzyme: Uncharacterized protein (F13D11.3)
8. PG(18:0/18:1(9Z)) + CDP-DG(20:3(5Z,8Z,11Z)/20:3(8Z,11Z,14Z)) => Cytidine monophosphate + CL(18:0/18:1(9Z)/20:3(5Z,8Z,11Z)/20:3(8Z,11Z,14Z)); enzyme: Probable cardiolipin synthase (CMP-forming) (crls-1)

## Linked pathways
Glycolysis via Dihydroxyacetone phosphate

## Proteins
Probable glycerol-3-phosphate dehydrogenase 2 (gpdh-2, P34517); Probable cardiolipin synthase (CMP-forming) (crls-1, O01916); Uncharacterized protein (F13D11.3, Q19388); CDP-diacylglycerol--glycerol-3-phosphate 3-phosphatidyltransferase (pgs-1, Q9BL79); Phosphatidate cytidylyltransferase (cdgs-1, P53439); Putative 1-acyl-sn-glycerol-3-phosphate acyltransferase acl-1 (acl-1, Q93841); Probable glycerol-3-phosphate acyltransferase, mitochondrial (acl-6, Q22949)

## Metabolites
CDP-DG(18:0/18:1(9Z)); CDP-DG(20:3(5Z,8Z,11Z)/20:3(8Z,11Z,14Z)); CL(18:0/18:1(9Z)/20:3(5Z,8Z,11Z)/20:3(8Z,11Z,14Z)); Coenzyme A; Cytidine monophosphate; Cytidine triphosphate; Dihydroxyacetone phosphate; Glycerol 3-phosphate; Hydrogen Ion; LPA(18:0/0:0); NAD; NADH; Oleoyl-CoA; PA(18:0/18:1(9Z)); PG(18:0/18:1(9Z)); PGP(18:0/18:1(9Z)); Phosphate; Pyrophosphate; Stearoyl-CoA; Water

## Summary
Cardiolipin (CL) is an important component of the inner mitochondrial membrane where it constitutes about 20% of the total lipid composition. It is essential for the optimal function of numerous enzymes that are involved in mitochondrial energy metabolism (Wikipedia). Cardiolipin biosynthesis occurs mainly in the mitochondria, but there also exists an alternative synthesis route for CDP-diacylglycerol that takes place in the endoplasmic reticulum. This second route may supplement this pathway. All membrane-localized enzymes are coloured dark green in the image. First, dihydroxyacetone phosphate (or glycerone phosphate) from glycolysis is used by the cytosolic enzyme glycerol-3-phosphate dehydrogenase [NAD(+)] to synthesize sn-glycerol 3-phosphate. Second, the mitochondrial outer membrane enzyme glycerol-3-phosphate acyltransferase esterifies an acyl-group to the sn-1 position of sn-glycerol 3-phosphate to form 1-acyl-sn-glycerol 3-phosphate (lysophosphatidic acid or LPA). Third, the enzyme 1-acyl-sn-glycerol-3-phosphate acyltransferase converts LPA into phosphatidic acid (PA or 1,2-diacyl-sn-glycerol 3-phosphate) by esterifying an acyl-group to the sn-2 position of the glycerol backbone. PA is then transferred to the inner mitochondrial membrane to continue cardiolipin synthesis. Fourth, magnesium-dependent phosphatidate cytidylyltransferase catalyzes the conversion of PA into CDP-diacylglycerol. Fifth, CDP-diacylglycerol--glycerol-3-phosphate 3-phosphatidyltransferase synthesizes phosphatidylglycerophosphate (PGP). Sixth, phosphatidylglycerophosphatase and protein-tyrosine phosphatase dephosphorylates PGP to form phosphatidylglycerol (PG). Last, cardiolipin synthase catalyzes the synthesis of cardiolipin by transferring a phosphatidyl group from a second CDP-diacylglycerol to PG.

## References
PMID 22409430, PMID 28978773, PMID 26121959, PMID 7906398, PMID 9851916, PMID 24449268